Reactions with no subsystem in an organism or community that the file does not name (part 4 of 6)
Subsystem of model_updatedBiggDatabase (BioSystemsUM/bit-analysis), a genome-scale metabolic model of an organism or community that the file does not name. It holds 842 reactions and 465 genes.

reaction | equation | compartment | EC | gene rule | PMID
UACMAMO__cytop: h2o c+2.0nad c+uacmam c→3.0h c+2.0nadh c+uacmamu c | uacmam c UDP-N-acetyl-D-mannosamine + 2 nad c Nicotinamide adenine dinucleotide + h2o c H2O H2O -> 3 h c H+ + 2 nadh c Nicotinamide adenine dinucleotide - reduced + uacmamu c UDP-N-acetyl-D-mannosaminouronate | cytosol | 1.1.1.336 | NP_216102 | -
MCMAT8__cytop: h c+hdeacp c+malacp c→co2 c+3oxocdacp c+acp c | h c H+ + hdeacp c Hexadecanoyl acyl carrier protein + malacp_c_Malonyl acyl carrier protein -> co2 c CO2 CO2 + 3oxocdacp c 3 Oxooctadecanoyl acp + acp c Acyl carrier Protein | cytosol | - | NP_216382 or NP_216329 or NP_215660 | -
EAR161x__cytop: h c+nadh c+t3c9palmeACP c→hdeACP c+nad c | h c H+ + nadh c Nicotinamide adenine dinucleotide - reduced + t3c9palmeACP c Trans-3-cis-9-palmitoleoyl-[acyl-carrier protein] -> hdeACP c Cis-hexadec-9-enoyl-[acyl-carrier protein] (n-C16:1) + nad c Nicotinamide adenine dinucleotide | cytosol | 1.3.1.9 | NP_218440 or YP_177674 | -
IPMD__cytop: 3c2hmp c+nad c→3c4mop c+h c+nadh c | 3c2hmp c 3-Carboxy-2-hydroxy-4-methylpentanoate + nad c Nicotinamide adenine dinucleotide -> h c H+ + nadh c Nicotinamide adenine dinucleotide - reduced + 3c4mop c 3-Carboxy-4-methyl-2-oxopentanoate | cytosol | 1.1.1.85 | NP_217139 | -
ADPTA__cytop: akg c+h c+al26da c⇌glu L c+acamoxm c | akg c 2-Oxoglutarate + h c H+ + al26da c N6 Acetyl LL 2 6 diaminoheptanedioate <-> glu L c L-Glutamate + acamoxm c N Acetyl L 2 amino 6 oxopimelate C9H11NO6 | cytosol | - | - | -
ASPTA__cytop: akg c+asp L c⇌glu L c+oaa c | akg c 2-Oxoglutarate + asp L c L-Aspartate <-> glu L c L-Glutamate + oaa c Oxaloacetate | cytosol | 2.6.1.1 | NP_215795 or NP_216159 or NP_217501 or NP_216547 or NP_217059 or NP_218184 or NP_218354 | -
GLUDC__cytop: glu L c+h c→4abut c+co2 c | h c H+ + glu L c L-Glutamate -> 4abut c 4-Aminobutanoate + co2 c CO2 CO2 | cytosol | 4.1.1.15 | NP_214620 | -
GLUTRS__cytop: atp c+glu L c+trnaglu c→amp c+glutrna c+ppi c | trnaglu c TRNA (Glu) + glu L c L-Glutamate + atp c ATP C10H12N5O13P3 -> amp c AMP C10H12N5O7P + ppi c Diphosphate + glutrna c L-Glutamyl-tRNA(Glu) | cytosol | 6.1.1.17, 6.1.1.24 | NP_216545 | -
GLUTRR__cytop: glutrna c+h c+nadph c→glu1sa c+nadp c+trnaglu c | h c H+ + nadph c Nicotinamide adenine dinucleotide phosphate - reduced + glutrna c L-Glutamyl-tRNA(Glu) -> trnaglu c TRNA (Glu) + nadp c Nicotinamide adenine dinucleotide phosphate + glu1sa c L-Glutamate 1-semialdehyde | cytosol | 1.2.1.70 | NP_216916 | -
G1SAT__cytop: glu1sa c⇌5aop c | glu1sa c L-Glutamate 1-semialdehyde <-> 5aop c 5-Amino-4-oxopentanoate | cytosol | 5.4.3.8 | NP_217483 | -
PPBNGS__cytop: 2.05aop c→h c+2.0h2o c+ppbng c | 2 5aop c 5-Amino-4-oxopentanoate -> h c H+ + ppbng c Porphobilinogen + 2 h2o c H2O H2O | cytosol | 4.2.1.24 | NP_215527 | -
SPODM__cytop: 2.0h c+2.0o2s c⇌h2o2 c+o2 c | 2 h c H+ + 2 o2s c Superoxide anion -> h2o2 c Hydrogen peroxide + o2 c O2 O2 | cytosol | 1.15.1.1 | NP_215485 | - Closed in the default model.
HDMAT7__cytop: h c+nadh c+2thdeacp c→nad c+hdeacp c | h c H+ + nadh c Nicotinamide adenine dinucleotide - reduced + 2thdeacp c Trans Hexadec 2 enoyl acyl carrier protein -> nad c Nicotinamide adenine dinucleotide + hdeacp c Hexadecanoyl acyl carrier protein | cytosol | - | YP_177674 | -
GHBDHx__cytop: h c+nadh c+sucsal c⇌ghb c+nad c | sucsal c Succinic semialdehyde + h c H+ + nadh c Nicotinamide adenine dinucleotide - reduced <-> ghb c Gamma-hydroxybutyrate + nad c Nicotinamide adenine dinucleotide | cytosol | 1.1.1.61 | NP_217788 | -
CHOLD__cytop: chol c+nad c→betald c+h c+nadh c | nad c Nicotinamide adenine dinucleotide + chol c Choline C5H14NO -> h c H+ + nadh c Nicotinamide adenine dinucleotide - reduced + betald c Betaine aldehyde | cytosol | 1.1.1.1 | NP_217028 or NP_218278 | -
OGMEACPR__cytop: h c+nadph c+ogmeACP c→hgmeACP c+nadp c | h c H+ + nadph c Nicotinamide adenine dinucleotide phosphate - reduced + ogmeACP c 3-Oxo-glutaryl-[acyl-carrier protein] methyl ester -> nadp c Nicotinamide adenine dinucleotide phosphate + hgmeACP c 3-Hydroxyglutaryl-[acyl-carrier protein] methyl ester | cytosol | - | NP_216241 or NP_216962 or NP_216660 or NP_215679 or YP_177665 or NP_216535 or NP_216808 or NP_218440 or NP_217818 or NP_217097 or NP_218265 or YP_177938 or NP_217226 or NP_215599 or NP_215662 or NP_215938 or NP_215455 or NP_215955 or NP_218041 | -
3OAS100__cytop: h c+malACP c+ocACP c→3odecACP c+ACP c+co2 c | ocACP c Octanoyl-ACP (n-C8:0ACP) + h c H+ + malACP c Malonyl-[acyl-carrier protein] -> co2 c CO2 CO2 + ACP c Acyl carrier protein + 3odecACP c 3-Oxodecanoyl-[acyl-carrier protein] | cytosol | 2.3.1.86 | NP_216382 or NP_216329 | -
EAR140y__cytop: h c+nadph c+tmrs2eACP c→myrsACP c+nadp c | h c H+ + nadph c Nicotinamide adenine dinucleotide phosphate - reduced + tmrs2eACP c Trans-Tetradec-2-enoyl-[acyl-carrier protein] -> nadp c Nicotinamide adenine dinucleotide phosphate + myrsACP c Myristoyl-ACP (n-C14:0ACP) | cytosol | 2.3.1.86 | NP_218440 or YP_177674 | -
3OAS160__cytop: h c+malACP c+myrsACP c→3opalmACP c+ACP c+co2 c | h c H+ + malACP c Malonyl-[acyl-carrier protein] + myrsACP c Myristoyl-ACP (n-C14:0ACP) -> co2 c CO2 CO2 + 3opalmACP c 3-Oxohexadecanoyl-[acyl-carrier protein] + ACP c Acyl carrier protein | cytosol | 2.3.1.86 | NP_216382 or NP_216329 | -
ADA__cytop: adn c+h c+h2o c→ins c+nh4 c | h c H+ + adn c Adenosine + h2o c H2O H2O -> ins c Inosine + nh4 c Ammonium | cytosol | 3.5.4.4 | NP_217308 or NP_215680 | -
INSH__cytop: h2o c+ins c→hxan c+rib D c | ins c Inosine + h2o c H2O H2O -> rib D c D-Ribose + hxan c Hypoxanthine | cytosol | 3.2.2.1, 3.2.2.2, 3.2.2.8 | NP_216438 | -
HXPRT__cytop: hxan c+prpp c→imp c+ppi c | prpp c 5-Phospho-alpha-D-ribose 1-diphosphate + hxan c Hypoxanthine -> imp c IMP C10H11N4O8P + ppi c Diphosphate | cytosol | 2.4.2.8 | NP_218286 | -
IMPC__cytop: h2o c+imp c⇌fprica c | imp c IMP C10H11N4O8P + h2o c H2O H2O <-> fprica c 5-Formamido-1-(5-phospho-D-ribosyl)imidazole-4-carboxamide | cytosol | 3.5.4.10, 2.1.2.3 | NP_216815 | -
AICART__cytop: 10fthf c+aicar c⇌fprica c+thf c | aicar c 5-Amino-1-(5-Phospho-D-ribosyl)imidazole-4-carboxamide + 10fthf c 10-Formyltetrahydrofolate <-> thf c 5,6,7,8-Tetrahydrofolate + fprica c 5-Formamido-1-(5-phospho-D-ribosyl)imidazole-4-carboxamide | cytosol | 2.1.2.3 | NP_216815 | -
GHMT2r__cytop: ser L c+thf c⇌gly c+h2o c+mlthf c | thf c 5,6,7,8-Tetrahydrofolate + ser L c L-Serine <-> gly c Glycine + mlthf c 5,10-Methylenetetrahydrofolate + h2o c H2O H2O | cytosol | 2.1.2.1 | NP_218285 or NP_216057 | -
TMDS_copy2__cytop: dump c+mlthf c⇌dhf c+dtmp c | mlthf c 5,10-Methylenetetrahydrofolate + dump c DUMP C9H11N2O8P <-> dtmp c DTMP C10H13N2O8P + dhf c 7,8-Dihydrofolate | cytosol | 2.1.1.45 | NP_217108 | -
TMDS_copy1__cytop: dump c+mlthf c→dhf c+dtmp c | mlthf c 5,10-Methylenetetrahydrofolate + dump c DUMP C9H11N2O8P -> dtmp c DTMP C10H13N2O8P + dhf c 7,8-Dihydrofolate | cytosol | 2.1.1.45 | - | -
ADSS__cytop: asp L c+gtp c+imp c→dcamp c+gdp c+2.0h c+pi c | imp c IMP C10H11N4O8P + asp L c L-Aspartate + gtp c GTP C10H12N5O14P3 -> pi c Phosphate + gdp c GDP C10H12N5O11P2 + 2 h c H+ + dcamp c N6-(1,2-Dicarboxyethyl)-AMP | cytosol | 6.3.4.4 | NP_218418 | -
ADSL1r__cytop: dcamp c⇌amp c+fum c | dcamp c N6-(1,2-Dicarboxyethyl)-AMP <-> amp c AMP C10H12N5O7P + fum c Fumarate | cytosol | 4.3.2.2 | NP_215038 | -
FRD2__cytop: fum c+mql8 c→mqn8 c+succ c | mql8 c Menaquinol 8 + fum c Fumarate -> mqn8 c Menaquinone 8 + succ c Succinate | cytosol | - | - | -
DHORD5__cytop: dhor S c+mqn8 c→mql8 c+orot c | mqn8 c Menaquinone 8 + dhor S c (S)-Dihydroorotate -> mql8 c Menaquinol 8 + orot c Orotate C5H3N2O4 | cytosol | - | NP_216238 | -
L_LACD3__cytop: lac L c+mqn8 c→mql8 c+pyr c | mqn8 c Menaquinone 8 + lac L c L-Lactate -> mql8 c Menaquinol 8 + pyr c Pyruvate | cytosol | 1.1.2.3 | NP_215698 or NP_218231 | -
PC__cytop: atp c+hco3 c+pyr c→adp c+h c+oaa c+pi c | pyr c Pyruvate + atp c ATP C10H12N5O13P3 + hco3 c Bicarbonate -> pi c Phosphate + adp c ADP C10H12N5O10P2 + h c H+ + oaa c Oxaloacetate | cytosol | 6.4.1.1 | NP_215332 | -
UAPGR__cytop: h c+nadph c+uaccg c→nadp c+uamr c | h c H+ + nadph c Nicotinamide adenine dinucleotide phosphate - reduced + uaccg c UDP-N-acetyl-3-O-(1-carboxyvinyl)-D-glucosamine -> uamr c UDP-N-acetylmuramate + nadp c Nicotinamide adenine dinucleotide phosphate | cytosol | 1.3.1.98 | NP_217350 | -
UM3PL__cytop: LalaDgluMdap c+atp c+uamr c→adp c+h c+pi c+ugmd c | uamr c UDP-N-acetylmuramate + LalaDgluMdap c L-alanine-D-glutamate-meso-2,6-diaminoheptanedioate + atp c ATP C10H12N5O13P3 -> pi c Phosphate + adp c ADP C10H12N5O10P2 + h c H+ + ugmd c UDP-N-acetylmuramoyl-L-alanyl-D-gamma-glutamyl-meso-2,6-diaminopimelate | cytosol | - | NP_217155 | -
GOFUCR__cytop: gdpofuc c+h c+nadph c→gdpfuc c+nadp c | gdpofuc c GDP-4-oxo-L-fucose + h c H+ + nadph c Nicotinamide adenine dinucleotide phosphate - reduced -> nadp c Nicotinamide adenine dinucleotide phosphate + gdpfuc c GDP-L-fucose | cytosol | 1.1.1.271 | YP_177870 | -
MALLAC__cytop: h c+mal L c→co2 c+lac L c | h c H+ + mal L c L-Malate -> co2 c CO2 CO2 + lac L c L-Lactate | cytosol | - | NP_215816 | -
L_LACD2__cytop: lac L c+q8 c→pyr c+q8h2 c | lac L c L-Lactate + q8 c Ubiquinone-8 -> q8h2 c Ubiquinol-8 + pyr c Pyruvate | cytosol | 1.1.2.3 | NP_215698 or NP_218231 | -
ACNML__cytop: acnam c⇌acmana c+pyr c | acnam c N-Acetylneuraminate <-> acmana c N-Acetyl-D-mannosamine + pyr c Pyruvate | cytosol | 4.1.3.3 | NP_214719 | -
AMANK__cytop: acmana c+atp c→acmanap c+adp c+h c | acmana c N-Acetyl-D-mannosamine + atp c ATP C10H12N5O13P3 -> adp c ADP C10H12N5O10P2 + h c H+ + acmanap c N-Acetyl-D-mannosamine 6-phosphate | cytosol | 2.7.1.60 | NP_217415 | -
EAR181y__cytop: h c+nadph c+t3c11vaceACP c→nadp c+octeACP c | h c H+ + nadph c Nicotinamide adenine dinucleotide phosphate - reduced + t3c11vaceACP c Trans-3-cis-11-vacceoyl-[acyl-carrier protein] -> nadp c Nicotinamide adenine dinucleotide phosphate + octeACP c Cis-octadec-11-enoyl-[acyl-carrier protein] (n-C18:1) | cytosol | 1.3.1.10 | NP_218440 or YP_177674 | -
3MOPDC__cytop: 3mop c+h c→co2 c+2mbald c | h c H+ + 3mop c (S)-3-Methyl-2-oxopentanoate -> 2mbald c 2 methylbutyraldehyde C5H10O + co2 c CO2 CO2 | cytosol | 4.1.1.72 | - | -
EAR180x__cytop: h c+nadh c+toctd2eACP c→nad c+ocdcaACP c | h c H+ + nadh c Nicotinamide adenine dinucleotide - reduced + toctd2eACP c Trans-octadec-2-enoyl-[acyl-carrier protein] -> nad c Nicotinamide adenine dinucleotide + ocdcaACP c Octadecanoyl-ACP (n-C18:0ACP) | cytosol | 1.3.1.9 | NP_218440 or YP_177674 | -
OMPHHX3__cytop: 2omph c+2.0atp c+3.0h2o c+nad c→2ombzl c+2.0adp c+3.0h c+nadh c+2.0pi c | 2omph c 2-Octaprenyl-6-methoxyphenol + nad c Nicotinamide adenine dinucleotide + 2 atp c ATP C10H12N5O13P3 + 3 h2o c H2O H2O -> 2 pi c Phosphate + 2 adp c ADP C10H12N5O10P2 + 2ombzl c 2-Octaprenyl-6-methoxy-1,4-benzoquinol + 3 h c H+ + nadh c Nicotinamide adenine dinucleotide - reduced | cytosol | - | - | -
OMBZLM__cytop: 2ombzl c+amet c→2ommbl c+ahcys c+h c | 2ombzl c 2-Octaprenyl-6-methoxy-1,4-benzoquinol + amet c S-Adenosyl-L-methionine -> ahcys c S-Adenosyl-L-homocysteine + h c H+ + 2ommbl c 2-Octaprenyl-3-methyl-6-methoxy- 1,4-benzoquinol | cytosol | 2.1.1.201 | NP_216920 | -
kaasIII__cytop: accoa c+h c+malacp c→co2 c+coa c+aaacp c | accoa c Acetyl-CoA + h c H+ + malacp_c_Malonyl acyl carrier protein -> aaacp c Acetoacetyl acyl carrier protein + co2 c CO2 CO2 + coa c Coenzyme A | cytosol | - | - | -
HBUR1__cytop: h c+nadph c+aaacp c→nadp c+3hbacp c | h c H+ + nadph c Nicotinamide adenine dinucleotide phosphate - reduced + aaacp c Acetoacetyl acyl carrier protein -> nadp c Nicotinamide adenine dinucleotide phosphate + 3hbacp c 3R 3 Hydroxybutanoyl acyl carrier protein | cytosol | - | NP_216241 or NP_216962 or NP_216660 or NP_215679 or YP_177665 or NP_216535 or NP_216808 or NP_218440 or NP_217818 or NP_217097 or NP_218265 or YP_177938 or NP_217226 or NP_215657 or NP_215599 or NP_215662 or NP_215938 or NP_215455 or NP_215955 | -
GLCOAS__cytop: atp c+coa c+glutar c→adp c+pi c+glutcoa c | glutar c Glutarate + atp c ATP C10H12N5O13P3 + coa c Coenzyme A -> pi c Phosphate + adp c ADP C10H12N5O10P2 + glutcoa c Glutaryl-CoA mitochondria | cytosol | 6.2.1.6 | NP_218417 | -
MPL__cytop: malt c+pi c→glc D c+g1p B c | pi c Phosphate + malt c Maltose C12H22O11 -> g1p B c Beta D Glucose 1 phosphate C6H11O9P + glc D c D-Glucose | cytosol | 2.4.1.8 | NP_217685 | -
HEX1__cytop: atp c+glc D c→adp c+g6p c+h c | glc D c D-Glucose + atp c ATP C10H12N5O13P3 -> adp c ADP C10H12N5O10P2 + h c H+ + g6p c D-Glucose 6-phosphate | cytosol | 2.7.1.2, 2.7.1.1 | NP_217415 | -
PGI__cytop: g6p c⇌f6p c | g6p c D-Glucose 6-phosphate <-> f6p c D-Fructose 6-phosphate | cytosol | 5.3.1.9 | NP_216619 | -
GF6PTA__cytop: f6p c+gln L c→gam6p c+glu L c | f6p c D-Fructose 6-phosphate + gln L c L-Glutamine -> gam6p c D-Glucosamine 6-phosphate + glu L c L-Glutamate | cytosol | 2.6.1.16 | NP_215213 | -
PGAMT__cytop: gam1p c⇌gam6p c | gam1p c D-Glucosamine 1-phosphate <-> gam6p c D-Glucosamine 6-phosphate | cytosol | 5.4.2.10 | NP_215404 or NP_217654 or NP_217356 | -
VALTA__cytop: akg c+val L c⇌3mob c+glu L c | akg c 2-Oxoglutarate + val L c L-Valine <-> 3mob c 3-Methyl-2-oxobutanoate + glu L c L-Glutamate | cytosol | 2.6.1.6, 2.6.1.42 | NP_215451 | -
OIVD2__cytop: 3mob c+coa c+nad c→co2 c+nadh c+ibcoa c | 3mob c 3-Methyl-2-oxobutanoate + nad c Nicotinamide adenine dinucleotide + coa c Coenzyme A -> nadh c Nicotinamide adenine dinucleotide - reduced + ibcoa c Isobutyryl-CoA + co2 c CO2 CO2 | cytosol | 1.2.1.25 | - | -
EAR120x__cytop: h c+nadh c+tddec2eACP c→ddcaACP c+nad c | h c H+ + nadh c Nicotinamide adenine dinucleotide - reduced + tddec2eACP c Trans-Dodec-2-enoyl-[acyl-carrier protein] -> nad c Nicotinamide adenine dinucleotide + ddcaACP c Dodecanoyl-ACP (n-C12:0ACP) | cytosol | - | NP_218440 or YP_177674 | -
PDH__cytop: coa c+nad c+pyr c→accoa c+co2 c+nadh c | nad c Nicotinamide adenine dinucleotide + pyr c Pyruvate + coa c Coenzyme A -> accoa c Acetyl-CoA + nadh c Nicotinamide adenine dinucleotide - reduced + co2 c CO2 CO2 | cytosol | 1.2.4.1, 1.2.1.51, 1.8.1.4, 2.3.1.12 | NP_214563 and NP_216830 and NP_217324 and YP_177987 and NP_216022 and NP_215383 and NP_216337 | -
ACCOAC__cytop: accoa c+atp c+hco3 c→adp c+h c+malcoa c+pi c | accoa c Acetyl-CoA + atp c ATP C10H12N5O13P3 + hco3 c Bicarbonate -> pi c Phosphate + adp c ADP C10H12N5O10P2 + h c H+ + malcoa c Malonyl CoA C24H33N7O19P3S | cytosol | 6.4.1.2 | - | -
PRPPS__cytop: atp c+r5p c⇌amp c+h c+prpp c | r5p c Alpha-D-Ribose 5-phosphate + atp c ATP C10H12N5O13P3 <-> amp c AMP C10H12N5O7P + h c H+ + prpp c 5-Phospho-alpha-D-ribose 1-diphosphate | cytosol | 2.7.6.1 | NP_214584 | -
I2FE2ST__cytop: 4.0h c+iscu 2fe2s c→2fe2s c+iscu c | 4 h c H+ + iscu 2fe2s c IscU with bound [2Fe-2S] cluster -> 2fe2s c [2Fe-2S] iron-sulfur cluster + iscu c IscU scaffold protein | cytosol | - | - | -
I2FE2SR__cytop: 2fe1s c+iscssh c+iscu c→4.0h c+iscs c+iscu 2fe2s c | iscssh c IscS with bound sulfur + 2fe1s c [2Fe-1S] desulfurated iron-sulfur cluster + iscu c IscU scaffold protein -> iscs c IscS sulfur acceptor protein + 4 h c H+ + iscu 2fe2s c IscU with bound [2Fe-2S] cluster | cytosol | - | - | -
DCYTD__cytop: dcyt c+h c+h2o c→duri c+nh4 c | h c H+ + dcyt c Deoxycytidine + h2o c H2O H2O -> duri c Deoxyuridine + nh4 c Ammonium | cytosol | 3.5.4.5 | NP_218149 | -
EAR121y__cytop: h c+nadph c+t3c5ddeceACP c→cddec5eACP c+nadp c | h c H+ + nadph c Nicotinamide adenine dinucleotide phosphate - reduced + t3c5ddeceACP c Trans-3-cis-5-dodecenoyl-[acyl-carrier protein] -> nadp c Nicotinamide adenine dinucleotide phosphate + cddec5eACP c Cis-dodec-5-enoyl-[acyl-carrier protein] (n-C12:1) | cytosol | 1.3.1.10 | NP_218440 or YP_177674 | -
BTMAT1__cytop: h c+nadh c+2beacp c→nad c+butacp c | h c H+ + nadh c Nicotinamide adenine dinucleotide - reduced + 2beacp c But 2 enoyl acyl carrier protein -> nad c Nicotinamide adenine dinucleotide + butacp c Butyryl acyl carrier protein | cytosol | - | YP_177674 | -
MCMAT2__cytop: h c+butacp c+malacp c→co2 c+3oxhacp c+acp c | h c H+ + butacp c Butyryl acyl carrier protein + malacp_c_Malonyl acyl carrier protein -> 3oxhacp c 3 Oxohexanoyl acyl carrier protein + co2 c CO2 CO2 + acp c Acyl carrier Protein | cytosol | - | NP_216382 or NP_216329 or NP_215660 | -
HIBD__cytop: nad c+3hmp c→h c+nadh c+2mop c | 3hmp c 3-Hydroxy-2-methylpropanoate + nad c Nicotinamide adenine dinucleotide -> h c H+ + nadh c Nicotinamide adenine dinucleotide - reduced + 2mop c 2-Methyl-3-oxopropanoate | cytosol | - | NP_217788 or NP_216076 | -
DCTPD__cytop: dctp c+h c+h2o c→dutp c+nh4 c | h c H+ + dctp c DCTP C9H12N3O13P3 + h2o c H2O H2O -> dutp c DUTP C9H11N2O14P3 + nh4 c Ammonium | cytosol | 3.5.4.13 | NP_216355 | -
NDPK6__cytop: atp c+dudp c⇌adp c+dutp c | dudp c DUDP C9H11N2O11P2 + atp c ATP C10H12N5O13P3 <-> adp c ADP C10H12N5O10P2 + dutp c DUTP C9H11N2O14P3 | cytosol | 2.7.4.6 | NP_215477 | -
DUTPDP__cytop: dutp c+h2o c→dump c+h c+ppi c | dutp c DUTP C9H11N2O14P3 + h2o c H2O H2O -> h c H+ + dump c DUMP C9H11N2O8P + ppi c Diphosphate | cytosol | 3.6.1.9, 3.6.1.23 | NP_214550 | -
URIDK2r__cytop: atp c+dump c⇌adp c+dudp c | dump c DUMP C9H11N2O8P + atp c ATP C10H12N5O13P3 <-> adp c ADP C10H12N5O10P2 + dudp c DUDP C9H11N2O11P2 | cytosol | 2.7.4.4, 2.7.4.9, 2.7.4.13 | NP_218386 | -
ASP1DC__cytop: asp L c+h c→ala B c+co2 c | h c H+ + asp L c L-Aspartate -> ala B c Beta-Alanine + co2 c CO2 CO2 | cytosol | 4.1.1.15, 4.1.1.11 | NP_216695 | -
EAR60y__cytop: h c+nadph c+thex2eACP c→hexACP c+nadp c | h c H+ + nadph c Nicotinamide adenine dinucleotide phosphate - reduced + thex2eACP c Trans-Hex-2-enoyl-[acyl-carrier protein] -> nadp c Nicotinamide adenine dinucleotide phosphate + hexACP c Hexanoyl-ACP (n-C6:0ACP) | cytosol | 2.3.1.86 | NP_218440 or YP_177674 | -
3OAS80__cytop: h c+hexACP c+malACP c→3ooctACP c+ACP c+co2 c | h c H+ + malACP c Malonyl-[acyl-carrier protein] + hexACP c Hexanoyl-ACP (n-C6:0ACP) -> co2 c CO2 CO2 + ACP c Acyl carrier protein + 3ooctACP c 3-Oxooctanoyl-[acyl-carrier protein] | cytosol | 2.3.1.86 | NP_216382 or NP_216329 | -
3OAR121__cytop: 3ocddec5eACP c+h c+nadph c→3hcddec5eACP c+nadp c | h c H+ + nadph c Nicotinamide adenine dinucleotide phosphate - reduced + 3ocddec5eACP c 3-oxo-cis-dodec-5-enoyl-[acyl-carrier protein] -> nadp c Nicotinamide adenine dinucleotide phosphate + 3hcddec5eACP c (R)-3-hydroxy-cis-dodec-5-enoyl-[acyl-carrier protein] | cytosol | 1.1.1.100 | NP_216241 or NP_216962 or NP_216660 or NP_215679 or YP_177665 or NP_216535 or NP_216808 or NP_218440 or NP_217818 or NP_217097 or NP_218265 or YP_177938 or NP_217226 or NP_215599 or NP_215662 or NP_215938 or NP_215455 or NP_215955 or NP_218041 | -
PPPNDO__cytop: h c+nadh c+o2 c+pppn c→cechddd c+nad c | h c H+ + nadh c Nicotinamide adenine dinucleotide - reduced + pppn c Phenylpropanoate + o2 c O2 O2 -> nad c Nicotinamide adenine dinucleotide + cechddd c Cis-3-(3-carboxyethyl)-3,5-cyclohexadiene-1,2-diol | cytosol | 1.14.12.19 | - | -
NADDP__cytop: h2o c+nad c→amp c+2.0h c+nmn c | nad c Nicotinamide adenine dinucleotide + h2o c H2O H2O -> amp c AMP C10H12N5O7P + nmn c NMN C11H14N2O8P + 2 h c H+ | cytosol | 3.6.1.9, 3.6.1.22 | NP_215631 | -
DAPDC__cytop: 26dap M c+h c→co2 c+lys L c | h c H+ + 26dap M c Meso-2,6-Diaminoheptanedioate -> co2 c CO2 CO2 + lys L c L-Lysine | cytosol | 4.1.1.20 | NP_218221 | -
LYSTRS__cytop: atp c+lys L c+trnalys c→amp c+lystrna c+ppi c | trnalys c TRNA(Lys) + lys L c L-Lysine + atp c ATP C10H12N5O13P3 -> amp c AMP C10H12N5O7P + ppi c Diphosphate + lystrna c L-Lysine-tRNA (Lys) | cytosol | 6.1.1.6 | NP_214526 | -
LPGS_LLA__cytop: lystrna c+0.01pg LLA c→trnalys c+0.01lyspg LLA c | lystrna c L-Lysine-tRNA (Lys) + 0.01 pg LLA c Phospatidylglycerol Lactis specific -> trnalys c TRNA(Lys) + 0.01 lyspg LLA c 1 lysyl phosphatidyl glycerol lactis specific | cytosol | - | - | -
UAAGLS1_1__cytop: atp c+lys L c+uamag c→adp c+2.0h c+pi c+uAgl c | lys L c L-Lysine + atp c ATP C10H12N5O13P3 + uamag c UDP-N-acetylmuramoyl-L-alanyl-D-glutamate -> pi c Phosphate + adp c ADP C10H12N5O10P2 + 2 h c H+ + uAgl c UDP-N-acetylmuramoyl-L-alanyl-D-glutamyl-L-lysine | cytosol | - | NP_216993 | -
GLUSy__cytop: akg c+gln L c+h c+nadph c→2.0glu L c+nadp c | akg c 2-Oxoglutarate + h c H+ + nadph c Nicotinamide adenine dinucleotide phosphate - reduced + gln L c L-Glutamine -> 2 glu L c L-Glutamate + nadp c Nicotinamide adenine dinucleotide phosphate | cytosol | 1.4.1.13 | NP_218344 and NP_214650 | -
PHETA1_copy1__cytop: akg c+phe L c⇌glu L c+phpyr c | akg c 2-Oxoglutarate + phe L c L-Phenylalanine <-> phpyr c Phenylpyruvate + glu L c L-Glutamate | cytosol | 2.6.1.57, 2.6.1.5, 2.6.1.1, 2.6.1.9 | NP_215795 or NP_216159 or NP_217501 or NP_216547 or NP_217059 or NP_218184 or NP_218354 | -
ASPTA2__cytop: akg c+4hglu c⇌glu L c+4h2oxg c | akg c 2-Oxoglutarate + 4hglu c 4-Hydroxy-L-glutamate <-> glu L c L-Glutamate + 4h2oxg c D 4 Hydroxy 2 oxoglutarate | cytosol | - | NP_215795 or NP_216159 or NP_217501 or NP_216547 or NP_217059 or NP_218184 or NP_218354 | -
DHFS__cytop: atp c+dhpt c+glu L c→adp c+dhf c+h c+pi c | dhpt c Dihydropteroate + glu L c L-Glutamate + atp c ATP C10H12N5O13P3 -> pi c Phosphate + adp c ADP C10H12N5O10P2 + h c H+ + dhf c 7,8-Dihydrofolate | cytosol | 6.3.2.17, 6.3.2.12 | YP_177689 | -
BSORy__cytop: btnso c+h c+nadph c→btn c+h2o c+nadp c | h c H+ + nadph c Nicotinamide adenine dinucleotide phosphate - reduced + btnso c D-biotin d-sulfoxide -> btn c Biotin + nadp c Nicotinamide adenine dinucleotide phosphate + h2o c H2O H2O | cytosol | - | NP_215774 | -
HPYRRx__cytop: h c+hpyr c+nadh c→glyc R c+nad c | h c H+ + nadh c Nicotinamide adenine dinucleotide - reduced + hpyr c Hydroxypyruvate -> glyc R c (R)-Glycerate + nad c Nicotinamide adenine dinucleotide | cytosol | 1.1.1.81, 1.1.1.29, 1.1.1.26 | NP_216922 | -
OIVD1r__cytop: 4mop c+coa c+nad c→co2 c+nadh c+ivcoa c | nad c Nicotinamide adenine dinucleotide + 4mop c 4-Methyl-2-oxopentanoate + coa c Coenzyme A -> nadh c Nicotinamide adenine dinucleotide - reduced + co2 c CO2 CO2 + ivcoa c Isovaleryl-CoA | cytosol | 1.2.1.25 | - | -
DKGLCNR2x__cytop: 25dkglcn c+h c+nadh c→5dglcn c+nad c | 25dkglcn c 2,5-diketo-D-gluconate + h c H+ + nadh c Nicotinamide adenine dinucleotide - reduced -> 5dglcn c 5-Dehydro-D-gluconate + nad c Nicotinamide adenine dinucleotide | cytosol | - | NP_216922 | -
HXAND__cytop: h2o c+hxan c+nad c→h c+nadh c+xan c | nad c Nicotinamide adenine dinucleotide + h2o c H2O H2O + hxan c Hypoxanthine -> h c H+ + nadh c Nicotinamide adenine dinucleotide - reduced + xan c Xanthine | cytosol | 1.17.1.4 | NP_216595 and NP_215469 and NP_218395 | -
DHNAOT4__cytop: dhna c+h c+octdp c→2dmmql8 c+co2 c+ppi c | h c H+ + dhna c 1,4-Dihydroxy-2-naphthoate + octdp c All-trans-Octaprenyl diphosphate -> co2 c CO2 CO2 + 2dmmql8 c 2-Demethylmenaquinol 8 + ppi c Diphosphate | cytosol | 2.5.1.74 | NP_217154 | -
S2FE2ST__cytop: 4.0h c+sufbcd 2fe2s c→2fe2s c+sufbcd c | 4 h c H+ + sufbcd 2fe2s c SufBCD with bound [2Fe-2S] cluster -> 2fe2s c [2Fe-2S] iron-sulfur cluster + sufbcd c SufBCD scaffold complex | cytosol | - | - | -
OXCDC__cytop: h c+oxalcoa c→co2 c+forcoa c | h c H+ + oxalcoa c Oxalyl-CoA -> co2 c CO2 CO2 + forcoa c Formyl-CoA(4-) | cytosol | 4.1.1.8 | NP_215011 or NP_217017 or YP_177814 or YP_177994 | -
FORCT__cytop: forcoa c+oxa c⇌for c+oxalcoa c | oxa c Oxalate + forcoa c Formyl-CoA(4-) <-> for c Formate + oxalcoa c Oxalyl-CoA | cytosol | 2.8.3.16 | NP_214695 | -
2DGULRGy__cytop: 2dhguln c+h c+nadph c→glcn c+nadp c | h c H+ + nadph c Nicotinamide adenine dinucleotide phosphate - reduced + 2dhguln c 2-Dehydro-L-gulonate -> glcn c D-Gluconate + nadp c Nicotinamide adenine dinucleotide phosphate | cytosol | - | NP_216922 | -
EAR161y__cytop: h c+nadph c+t3c9palmeACP c→hdeACP c+nadp c | h c H+ + nadph c Nicotinamide adenine dinucleotide phosphate - reduced + t3c9palmeACP c Trans-3-cis-9-palmitoleoyl-[acyl-carrier protein] -> hdeACP c Cis-hexadec-9-enoyl-[acyl-carrier protein] (n-C16:1) + nadp c Nicotinamide adenine dinucleotide phosphate | cytosol | 1.3.1.10 | NP_218440 or YP_177674 | -
ALCD19__cytop: glyald c+h c+nadh c⇌glyc c+nad c | h c H+ + nadh c Nicotinamide adenine dinucleotide - reduced + glyald c D-Glyceraldehyde <-> glyc c Glycerol + nad c Nicotinamide adenine dinucleotide | cytosol | 1.1.1.72, 1.1.1.21 | NP_217764 or NP_218242 or NP_214773 or NP_216900 | -
GLYK__cytop: atp c+glyc c→adp c+glyc3p c+h c | glyc c Glycerol + atp c ATP C10H12N5O13P3 -> adp c ADP C10H12N5O10P2 + h c H+ + glyc3p c Glycerol 3-phosphate | cytosol | 2.7.1.30 | NP_217343 | -
G3PT__cytop: glyc3p c+h2o c→glyc c+pi c | glyc3p c Glycerol 3-phosphate + h2o c H2O H2O -> pi c Phosphate + glyc c Glycerol | cytosol | 3.1.3.2, 3.1.3.21 | YP_177617 | -
PSCVT__cytop: pep c+skm5p c⇌3psme c+pi c | skm5p c Shikimate 5-phosphate + pep c Phosphoenolpyruvate <-> pi c Phosphate + 3psme c 5-O-(1-Carboxyvinyl)-3-phosphoshikimate | cytosol | 2.5.1.19 | YP_177891 | -
CHORS__cytop: 3psme c→chor c+pi c | 3psme c 5-O-(1-Carboxyvinyl)-3-phosphoshikimate -> pi c Phosphate + chor c Chorismate | cytosol | 4.2.3.5 | NP_217711 | -
ADCS__cytop: chor c+gln L c→4adcho c+glu L c | chor c Chorismate + gln L c L-Glutamine -> 4adcho c 4-amino-4-deoxychorismate + glu L c L-Glutamate | cytosol | 2.6.1.85 | NP_215650 and NP_215427 | -
ADCL__cytop: 4adcho c→4abz c+h c+pyr c | 4adcho c 4-amino-4-deoxychorismate -> h c H+ + 4abz c 4-Aminobenzoate + pyr c Pyruvate | cytosol | 4.1.3.38 | - | -
DHPS2__cytop: 4abz c+6hmhptpp c→dhpt c+ppi c | 6hmhptpp c 6-hydroxymethyl-dihydropterin pyrophosphate + 4abz c 4-Aminobenzoate -> dhpt c Dihydropteroate + ppi c Diphosphate | cytosol | 2.5.1.15 | NP_216046 or NP_215370 | -
MMCD__cytop: h c+mmcoa S c→co2 c+ppcoa c | h c H+ + mmcoa S c (S)-Methylmalonyl-CoA -> co2 c CO2 CO2 + ppcoa c Propanoyl-CoA | cytosol | 4.1.1.41, 4.1.1.9 | NP_214701 or NP_214607 or NP_216115 or NP_215390 or NP_217983 or NP_218010 or YP_177800 | -
3OAS121__cytop: cdec3eACP c+h c+malACP c→3ocddec5eACP c+ACP c+co2 c | h c H+ + malACP c Malonyl-[acyl-carrier protein] + cdec3eACP c Cis-dec-3-enoyl-[acyl-carrier protein] (n-C10:1) -> co2 c CO2 CO2 + ACP c Acyl carrier protein + 3ocddec5eACP c 3-oxo-cis-dodec-5-enoyl-[acyl-carrier protein] | cytosol | 2.3.1.41 | NP_216382 | -
2DGULRy__cytop: 2dhguln c+h c+nadph c→idon L c+nadp c | h c H+ + nadph c Nicotinamide adenine dinucleotide phosphate - reduced + 2dhguln c 2-Dehydro-L-gulonate -> nadp c Nicotinamide adenine dinucleotide phosphate + idon L c L-Idonate | cytosol | - | NP_216922 | -
HEMAT2__cytop: h c+nadh c+2theacp c→nad c+hexacp c | h c H+ + nadh c Nicotinamide adenine dinucleotide - reduced + 2theacp c Trans Hex 2 enoyl acp -> hexacp c Hexanoyl acyl carrier protein + nad c Nicotinamide adenine dinucleotide | cytosol | - | YP_177674 | -
DKMPPD3__cytop: 3.0h2o c+2.0nad c+dkmpp c→for c+4.0h c+2.0nadh c+pi c+2kmb c | dkmpp c 2,3-diketo-5-methylthio-1-phosphopentane + 2 nad c Nicotinamide adenine dinucleotide + 3 h2o c H2O H2O -> pi c Phosphate + for c Formate + 4 h c H+ + 2 nadh c Nicotinamide adenine dinucleotide - reduced + 2kmb c 2-keto-4-methylthiobutyrate | cytosol | - | - | -
AALDH__cytop: h c+nadh c+pacald c⇌nad c+pea c | h c H+ + nadh c Nicotinamide adenine dinucleotide - reduced + pacald c Phenylacetaldehyde <-> pea c Phenylethyl alcohol + nad c Nicotinamide adenine dinucleotide | cytosol | - | NP_218242 or NP_214773 or NP_216783 or NP_214645 or NP_215312 or NP_216900 | -
ME1__cytop: mal L c+nad c→co2 c+nadh c+pyr c | nad c Nicotinamide adenine dinucleotide + mal L c L-Malate -> nadh c Nicotinamide adenine dinucleotide - reduced + co2 c CO2 CO2 + pyr c Pyruvate | cytosol | 1.1.1.38, 1.1.1.39 | NP_215816 | -
CINNDO__cytop: cinnm c+h c+nadh c+o2 c→cenchddd c+nad c | h c H+ + nadh c Nicotinamide adenine dinucleotide - reduced + cinnm c Trans-Cinnamate + o2 c O2 O2 -> cenchddd c Cis-3-(3-carboxyethenyl)-3,5-cyclohexadiene-1,2-diol + nad c Nicotinamide adenine dinucleotide | cytosol | 1.14.12.19 | - | -
LCADi__cytop: h2o c+lald L c+nad c→2.0h c+lac L c+nadh c | nad c Nicotinamide adenine dinucleotide + lald L c L-Lactaldehyde + h2o c H2O H2O -> 2 h c H+ + nadh c Nicotinamide adenine dinucleotide - reduced + lac L c L-Lactate | cytosol | 1.2.1.22 | NP_217224 or NP_217947 or YP_177979 or NP_214709 or NP_217554 or NP_218275 or NP_217896 or NP_216897 or NP_216437 | -
DADA__cytop: dad 2 c+h c+h2o c→din c+nh4 c | h c H+ + dad 2 c Deoxyadenosine + h2o c H2O H2O -> din c Deoxyinosine + nh4 c Ammonium | cytosol | 3.5.4.4 | NP_215680 | -
EAR160y__cytop: h c+nadph c+tpalm2eACP c→nadp c+palmACP c | h c H+ + nadph c Nicotinamide adenine dinucleotide phosphate - reduced + tpalm2eACP c Trans-Hexadec-2-enoyl-[acyl-carrier protein] -> nadp c Nicotinamide adenine dinucleotide phosphate + palmACP c Palmitoyl-ACP (n-C16:0ACP) | cytosol | 1.3.1.10 | NP_218440 or YP_177674 | -
3OAS180__cytop: h c+malACP c+palmACP c→3ooctdACP c+ACP c+co2 c | h c H+ + malACP c Malonyl-[acyl-carrier protein] + palmACP c Palmitoyl-ACP (n-C16:0ACP) -> 3ooctdACP c 3-Oxooctadecanoyl-[acyl-carrier protein] + co2 c CO2 CO2 + ACP c Acyl carrier protein | cytosol | 2.3.1.41 | NP_216382 or NP_216329 | -
EAR60x__cytop: h c+nadh c+thex2eACP c→hexACP c+nad c | h c H+ + nadh c Nicotinamide adenine dinucleotide - reduced + thex2eACP c Trans-Hex-2-enoyl-[acyl-carrier protein] -> nad c Nicotinamide adenine dinucleotide + hexACP c Hexanoyl-ACP (n-C6:0ACP) | cytosol | - | NP_218440 or YP_177674 | -
HISTD__cytop: h2o c+histd c+2.0nad c→3.0h c+his L c+2.0nadh c | histd c L-Histidinol + 2 nad c Nicotinamide adenine dinucleotide + h2o c H2O H2O -> 3 h c H+ + 2 nadh c Nicotinamide adenine dinucleotide - reduced + his L c L-Histidine | cytosol | 1.1.1.23 | YP_177835 | -
ADPDS__cytop: h c+h2o c+al26da c→26dap LL c+ac c | h c H+ + al26da c N6 Acetyl LL 2 6 diaminoheptanedioate + h2o c H2O H2O -> ac c Acetate + 26dap LL c LL-2,6-Diaminoheptanedioate | cytosol | - | NP_215842 or NP_216193 | -
DAPE__cytop: 26dap LL c⇌26dap M c | 26dap LL c LL-2,6-Diaminoheptanedioate <-> 26dap M c Meso-2,6-Diaminoheptanedioate | cytosol | 5.1.1.7 | - | -
UAAGDS__cytop: 26dap M c+atp c+uamag c→adp c+h c+pi c+ugmd c | 26dap M c Meso-2,6-Diaminoheptanedioate + atp c ATP C10H12N5O13P3 + uamag c UDP-N-acetylmuramoyl-L-alanyl-D-glutamate -> pi c Phosphate + adp c ADP C10H12N5O10P2 + h c H+ + ugmd c UDP-N-acetylmuramoyl-L-alanyl-D-gamma-glutamyl-meso-2,6-diaminopimelate | cytosol | 6.3.2.13 | NP_217836 | -
DKGLCNR2y__cytop: 25dkglcn c+h c+nadph c→5dglcn c+nadp c | 25dkglcn c 2,5-diketo-D-gluconate + h c H+ + nadph c Nicotinamide adenine dinucleotide phosphate - reduced -> 5dglcn c 5-Dehydro-D-gluconate + nadp c Nicotinamide adenine dinucleotide phosphate | cytosol | 1.1.1.215 | NP_216922 | -
EPMEACPR__cytop: epmeACP c+h c+nadph c→nadp c+pmeACP c | h c H+ + nadph c Nicotinamide adenine dinucleotide phosphate - reduced + epmeACP c Enoylpimeloyl-[acyl-carrier protein] methyl ester -> pmeACP c Pimeloyl-[acyl-carrier protein] methyl ester + nadp c Nicotinamide adenine dinucleotide phosphate | cytosol | 1.3.1.10 | NP_218440 or YP_177674 | -
DDMAT5__cytop: h c+nadh c+2tddacp c→nad c+ddeacp c | h c H+ + nadh c Nicotinamide adenine dinucleotide - reduced + 2tddacp c Trans Dodec 2 enoyl acyl carrier protein -> nad c Nicotinamide adenine dinucleotide + ddeacp c Dodecanoyl acyl carrier protein | cytosol | - | YP_177674 | -
DHBD__cytop: 23ddhb c+nad c⇌23dhb c+h c+nadh c | nad c Nicotinamide adenine dinucleotide + 23ddhb c 2,3-Dihydro-2,3-dihydroxybenzoate <-> h c H+ + nadh c Nicotinamide adenine dinucleotide - reduced + 23dhb c 2,3-Dihydroxybenzoate | cytosol | 1.3.1.28 | NP_218265 or YP_177938 or NP_216962 or NP_216660 or NP_217226 or NP_215679 or NP_216535 or NP_215662 or NP_215938 or NP_218440 or NP_215955 or NP_218041 | -
KAS15__cytop: accoa c+h c+malACP c→actACP c+co2 c+coa c | accoa c Acetyl-CoA + h c H+ + malACP c Malonyl-[acyl-carrier protein] -> actACP c Acetoacetyl-ACP + co2 c CO2 CO2 + coa c Coenzyme A | cytosol | 2.3.1.180 | NP_214926 | -
ACCOAL__cytop: atp c+coa c+ppa c→adp c+pi c+ppcoa c | ppa c Propionate (n-C3:0) + atp c ATP C10H12N5O13P3 + coa c Coenzyme A -> pi c Phosphate + adp c ADP C10H12N5O10P2 + ppcoa c Propanoyl-CoA | cytosol | 6.2.1.13 | NP_215259 or NP_214592 or NP_218352 | -
SUCBZL__cytop: atp c+coa c+sucbz c→amp c+ppi c+sbzcoa c | sucbz c O-Succinylbenzoate + atp c ATP C10H12N5O13P3 + coa c Coenzyme A -> amp c AMP C10H12N5O7P + sbzcoa c O-Succinylbenzoyl-CoA + ppi c Diphosphate | cytosol | 6.2.1.26 | NP_215958 or NP_216312 or NP_216373 or NP_216580 or NP_215259 or NP_215277 or NP_214637 or NP_218150 | -
NPHS__cytop: sbzcoa c→coa c+dhna c | sbzcoa c O-Succinylbenzoyl-CoA -> dhna c 1,4-Dihydroxy-2-naphthoate + coa c Coenzyme A | cytosol | 4.1.3.36 | NP_215384 or YP_177661 or NP_214701 or NP_214607 or YP_177941 or NP_216115 or NP_215390 or YP_177758 or NP_217983 or NP_218010 or YP_177800 or NP_215197 | -
ACACT3r__cytop: accoa c+hxcoa c⇌3oocoa c+coa c | accoa c Acetyl-CoA + hxcoa c Hexanoyl-CoA (n-C6:0CoA) <-> 3oocoa c 3-Oxooctanoyl-CoA + coa c Coenzyme A | cytosol | 2.3.1.9 | NP_215200 or NP_216736 or NP_218141 or YP_177985 or NP_214930 or NP_215087 | -
AKGDH__cytop: akg c+coa c+nad c→co2 c+nadh c+succoa c | akg c 2-Oxoglutarate + nad c Nicotinamide adenine dinucleotide + coa c Coenzyme A -> nadh c Nicotinamide adenine dinucleotide - reduced + co2 c CO2 CO2 + succoa c Succinyl-CoA | cytosol | 2.3.1.61, 1.2.4.2, 1.2.1.52, 1.8.1.4 | - | -
SBTPD__cytop: nad c+sbt6p c⇌f6p c+h c+nadh c | nad c Nicotinamide adenine dinucleotide + sbt6p c D-Sorbitol 6-phosphate <-> h c H+ + nadh c Nicotinamide adenine dinucleotide - reduced + f6p c D-Fructose 6-phosphate | cytosol | 1.1.1.140 | NP_218265 or YP_177938 or NP_216962 or NP_216660 or NP_217226 or NP_215679 or YP_177665 or NP_215599 or NP_215662 or NP_218440 or NP_215955 or NP_218041 | -
PFK__cytop: atp c+f6p c→adp c+fdp c+h c | atp c ATP C10H12N5O13P3 + f6p c D-Fructose 6-phosphate -> adp c ADP C10H12N5O10P2 + h c H+ + fdp c D-Fructose 1,6-bisphosphate | cytosol | 2.7.1.11 | NP_215315 or NP_216781 | -
FBP__cytop: fdp c+h2o c→f6p c+pi c | fdp c D-Fructose 1,6-bisphosphate + h2o c H2O H2O -> pi c Phosphate + f6p c D-Fructose 6-phosphate | cytosol | 3.1.3.11 | NP_214597 | -
F6PP__cytop: f6p c+h2o c→fru c+pi c | f6p c D-Fructose 6-phosphate + h2o c H2O H2O -> pi c Phosphate + fru c D-Fructose | cytosol | - | YP_177617 | -
MAN6PI__cytop: man6p c⇌f6p c | man6p c D-Mannose 6-phosphate <-> f6p c D-Fructose 6-phosphate | cytosol | 5.3.1.8 | NP_215822 | -
TKT2__cytop: e4p c+xu5p D c⇌f6p c+g3p c | xu5p D c D-Xylulose 5-phosphate + e4p c D-Erythrose 4-phosphate <-> g3p c Glyceraldehyde 3-phosphate + f6p c D-Fructose 6-phosphate | cytosol | 2.2.1.1 | NP_215129 | -
TGBPA__cytop: tagdp D c⇌dhap c+g3p c | tagdp D c D-Tagatose 1,6-biphosphate <-> g3p c Glyceraldehyde 3-phosphate + dhap c Dihydroxyacetone phosphate | cytosol | 4.1.2.40 | - | -
QULNS__cytop: dhap c+iasp c→2.0h2o c+pi c+quln c | iasp c Iminoaspartate + dhap c Dihydroxyacetone phosphate -> pi c Phosphate + 2 h2o c H2O H2O + quln c Quinolinate | cytosol | 2.5.1.72 | NP_216566 | -
TPI__cytop: dhap c⇌g3p c | dhap c Dihydroxyacetone phosphate <-> g3p c Glyceraldehyde 3-phosphate | cytosol | 5.3.1.1 | NP_218188 | -
FBA__cytop: fdp c⇌dhap c+g3p c | fdp c D-Fructose 1,6-bisphosphate <-> g3p c Glyceraldehyde 3-phosphate + dhap c Dihydroxyacetone phosphate | cytosol | 4.1.2.13 | NP_216791 | -
DDPGALA__cytop: 2dh3dgal6p c⇌g3p c+pyr c | 2dh3dgal6p c 2-Dehydro-3-deoxy-D-galactonate 6-phosphate <-> g3p c Glyceraldehyde 3-phosphate + pyr c Pyruvate | cytosol | 4.1.2.55, 4.1.2.21 | - | -
LALDO3__cytop: h c+mthgxl c+nadph c→lald L c+nadp c | mthgxl c Methylglyoxal + h c H+ + nadph c Nicotinamide adenine dinucleotide phosphate - reduced -> nadp c Nicotinamide adenine dinucleotide phosphate + lald L c L-Lactaldehyde | cytosol | 1.1.1.283, 1.2.1.49 | - | -
NADH10__cytop: h c+mqn8 c+nadh c→mql8 c+nad c | h c H+ + nadh c Nicotinamide adenine dinucleotide - reduced + mqn8 c Menaquinone 8 -> mql8 c Menaquinol 8 + nad c Nicotinamide adenine dinucleotide | cytosol | - | NP_215950 or NP_217190 | -
SGSAD__cytop: h2o c+nad c+sucgsa c→2.0h c+nadh c+sucglu c | nad c Nicotinamide adenine dinucleotide + sucgsa c N2-Succinyl-L-glutamate 5-semialdehyde + h2o c H2O H2O -> 2 h c H+ + nadh c Nicotinamide adenine dinucleotide - reduced + sucglu c N2-Succinyl-L-glutamate | cytosol | 1.2.1.71 | NP_217224 or NP_217947 or YP_177979 or NP_217554 or NP_218275 or NP_216897 or NP_216437 | -
OCMAT3__cytop: h c+nadh c+2toceacp c→nad c+octacp c | h c H+ + nadh c Nicotinamide adenine dinucleotide - reduced + 2toceacp c Trans Oct 2 enoyl acp -> octacp c Octanoyl acyl carrier protein + nad c Nicotinamide adenine dinucleotide | cytosol | - | YP_177674 | -
LCARR__cytop: h c+lald D c+nadh c⇌12ppd R c+nad c | h c H+ + nadh c Nicotinamide adenine dinucleotide - reduced + lald D c D-Lactaldehyde <-> nad c Nicotinamide adenine dinucleotide + 12ppd R c (R)-Propane-1,2-diol | cytosol | 1.1.1.77 | - | -